AGORA2 Escherichia coli H736: Methane metabolism
Organism: Escherichia coli H736
5 reactions and 6 genes.

1. 6-phospho-3-hexuloisomerase (6P3HXI), EC 5.3.1.27
   D-arabino-6-Phospho-hex-3-ulose ⇌ D-Fructose 6-phosphate  (cytosol)
   Genes: WP_001149591.1 or ECHG_RS03500

2. alpha,beta-Dihydroxyethyl-TPP:formaldehyde glycolaldehydetransferase (FALDGAT)
   alpha,beta-Dihydroxyethyl-ThDP + formaldehyde ⇌ glycerone + proton + Thiamine diphosphate  (cytosol)
   Genes: WP_000006797.1

3. D-Xylulose-5-phosphate:formaldehyde glycolaldehydetransferase (X5PGAT)
   formaldehyde + D-xylulose 5-phosphate(2-) ⇌ glycerone + Glyceraldehyde 3-phosphate  (cytosol)
   Genes: WP_000006797.1

4. formaldehyde dehydrogenase (FALDH2), EC 1.1.1, 1.1.1.284
   hydroxymethylglutathione + Nicotinamide adenine dinucleotide ⇌ S-formylglutathionate(1-) + proton + Nicotinamide adenine dinucleotide - reduced  (cytosol)
   Genes: WP_000842100.1 or ECHG_RS19260

5. S-(hydroxymethyl)glutathione:NADP+ oxidoreductase (SHMGTyOX), EC 1.1.1.284
   S-(hydroxymethyl)glutathione(1-) + Nicotinamide adenine dinucleotide phosphate ⇌ S-formylglutathionate(1-) + proton + Nicotinamide adenine dinucleotide phosphate - reduced  (cytosol)
   Genes: WP_000646173.1 or (WP_000842100.1 or ECHG_RS19260)